KBase model GCF_000512355.1: Alanine, aspartate and glutamate metabolism
Organism: Legionella oakridgensis ATCC 33761 = DSM 21215
7 reactions and 9 genes.
The model file names no subsystems; reactions are grouped by the subsystem or pathway that their identifiers have in BiGG, VMH, KEGG or MetaCyc, so a group may be only a fragment of its pathway.

- H2O + NAD + 4-Oxobutanoate → NADH + Succinate + 2 H+ in the cytosol. Succinate-semialdehyde:NAD+ oxidoreductase (EC 1.2.1.16, 1.2.1.24), encoded by LOA_RS06815. KEGG R00713.
- H2O + NAD + L-Alanine ⇌ NADH + NH3 + Pyruvate + H+ in the cytosol. L-Alanine:NAD+ oxidoreductase (deaminating) (EC 1.4.1.1), encoded by LOA_RS05145. KEGG R00396.
- 2-Oxoglutarate + L-Aspartate ⇌ L-Glutamate + Oxaloacetate in the cytosol. L-Aspartate:2-oxoglutarate aminotransferase (EC 2.6.1.1), encoded by LOA_RS12810. KEGG R00355.
- L-Glutamine + D-fructose-6-phosphate ⇌ L-Glutamate + D-Glucosamine phosphate in the cytosol. L-glutamine:D-fructose-6-phosphate isomerase (deaminating) (EC 2.6.1.16), encoded by LOA_RS12415. KEGG R00768.
- ATP + NH3 + L-Glutamate → ADP + Phosphate + L-Glutamine + H+ in the cytosol. L-Glutamate:ammonia ligase (ADP-forming) (EC 6.3.1.2), encoded by LOA_RS07220. KEGG R00253.
- H2O + ATP + L-Aspartate + L-Glutamine → PPi + AMP + L-Glutamate + 2 H+ + L-Asparagine in the cytosol. L-aspartate:L-glutamine amido-ligase (AMP-forming) (EC 6.3.5.4), encoded by LOA_RS09285 and LOA_RS09360. KEGG R00578.
- H2O + L-Glutamine → NH3 + L-Glutamate in the cytosol. L-Glutamine amidohydrolase (EC 3.5.1.2, 3.5.1.38, 6.3.5.4), encoded by LOA_RS08615 or LOA_RS08655. KEGG R00256.